palmitate biosynthesis I (type I fatty acid synthase) in an organism or community that the file does not name
Subsystem of Coprosoma_intestinipullorum_corn_gapFilled_adapted (ParkinsonLab/Chicken_microbiome), a genome-scale metabolic model of an organism or community that the file does not name. It holds 40 reactions and 2 genes.

reaction | equation | compartment | EC | gene rule | PMID
Butyryl-[acyl-carrier protein]:malonyl-CoA C-acyltransferase(decarboxylating, oxoacyl- and enoyl-reducing) | H+ + NADH + But-2-enoyl-[acyl-carrier protein] → NAD + Butyryl-ACP | cytosol | 2.3.1.85, 2.3.1.86 | k141_104_5230_6042 | -
butyryl-[acyl-carrier protein]:malonyl-[acyl-carrier-protein] C-acyltransferase (decarboxylating) | H+ + Butyryl-ACP + Malonyl-acyl-carrierprotein- → CO2 + 3-Oxohexanoyl-[acp] + ACP | cytosol | 2.3.1.85, 2.3.1.86 | k141_104_5230_6042 | -
(3R)-3-Hydroxyhexanoyl-[acyl-carrier-protein]:NADP+ oxidoreductase | NADP + D-3-Hydroxyhexanoyl-[acp] ⇌ H+ + NADPH + 3-Oxohexanoyl-[acp] | cytosol | 2.3.1.85, 2.3.1.86 | k141_104_5230_6042 | -
acetyl-CoA:[acyl-carrier-protein] S-acetyltransferase | Acetyl-CoA + ACP ⇌ CoA + Acetyl-ACP | cytosol | 2.3.1.85, 2.3.1.86 | k141_104_5230_6042 | -
Acyl-[acyl-carrier-protein]:malonyl-[acyl-carrier-protein] C-acyltransferase (decarboxylating) | H+ + Malonyl-acyl-carrierprotein- + Acetyl-ACP → CO2 + Acetoacetyl-ACP + ACP | cytosol | 2.3.1.85, 2.3.1.86 | k141_104_5230_6042 | -
(3R)-3-Hydroxybutanoyl-[acyl-carrier protein]:NADP+ oxidoreductase | NADP + (R)-3-Hydroxybutanoyl-[acyl-carrier protein] ⇌ H+ + NADPH + Acetoacetyl-ACP | cytosol | 2.3.1.85, 2.3.1.86 | k141_104_5230_6042 | -
Malonyl-CoA:[acyl-carrier-protein] S-malonyltransferase | Malonyl-CoA + ACP → CoA + Malonyl-acyl-carrierprotein- | cytosol | 2.3.1.85, 2.3.1.86 | k141_104_5230_6042 | -
Octanoyl-[acyl-carrier protein]:malonyl-[acyl-carrier-protein] C-acyltransferase (decarboxylating) | H+ + Octanoyl-ACP + Malonyl-acyl-carrierprotein- → CO2 + 3-oxodecanoyl-acp + ACP | cytosol | 2.3.1.85, 2.3.1.86 | k141_104_5230_6042 | -
(3R)-3-Hydroxydecanoyl-[acyl-carrier-protein]:NADP+ oxidoreductase | H+ + NADPH + 3-oxodecanoyl-acp → NADP + (R)-3-Hydroxydecanoyl-[acyl-carrier protein] | cytosol | 2.3.1.85, 2.3.1.86 | k141_104_5230_6042 | -
(3R)-3-Hydroxybutanoyl-[acyl-carrier-protein] hydro-lyase | (R)-3-Hydroxydecanoyl-[acyl-carrier protein] ⇌ H2O + (2E)-Decenoyl-[acp] | cytosol | 2.3.1.85, 2.3.1.86 | k141_104_5230_6042 | -
Decanoyl-[acyl-carrier protein]:malonyl-CoA C-acyltransferase(decarboxylating, oxoacyl- and enoyl-reducing) | H+ + NADH + (2E)-Decenoyl-[acp] → NAD + Decanoyl-ACP | cytosol | 2.3.1.85, 2.3.1.86 | k141_104_5230_6042 | -
Decanoyl-[acyl-carrier protein]:malonyl-[acyl-carrier-protein] C-acyltransferase (decarboxylating) | H+ + Decanoyl-ACP + Malonyl-acyl-carrierprotein- → CO2 + 3-oxododecanoyl-acp + ACP | cytosol | 2.3.1.85, 2.3.1.86 | k141_104_5230_6042 | -
(3R)-3-Hydroxydodecanoyl-[acyl-carrier-protein]:NADP+ oxidoreductase | NADP + D-3-Hydroxydodecanoyl-[acp] ⇌ H+ + NADPH + 3-oxododecanoyl-acp | cytosol | 2.3.1.85, 2.3.1.86 | k141_104_5230_6042 | -
fatty-acyl-ACP hydrolase | H2O + Decanoyl-ACP → H+ + ACP + Decanoate | cytosol | 3.1.2.14 | - | -
Decanoyl-[acyl-carrier protein]:malonyl-CoA C-acyltransferase(decarboxylating, oxoacyl- and enoyl-reducing and thioester-hydrolysing) | H+ + NADPH + (2E)-Decenoyl-[acp] → NADP + Decanoyl-ACP | cytosol | 2.3.1.86, 2.3.1.85 | k141_104_5230_6042 | -
Tetradecanoyl-[acyl-carrier protein]:malonyl-[acyl-carrier-protein] C-acyltransferase (decarboxylating) | H+ + Myristoyl-ACP + Malonyl-acyl-carrierprotein- → CO2 + 3-oxohexadecanoyl-acp + ACP | cytosol | 2.3.1.85, 2.3.1.86 | k141_104_5230_6042 | -
(3R)-3-Hydroxypalmitoyl-[acyl-carrier-protein]:NADP+ oxidoreductase | NADP + R-3-hydroxypalmitoyl-acyl-carrierprotein- ⇌ H+ + NADPH + 3-oxohexadecanoyl-acp | cytosol | 2.3.1.85, 2.3.1.86 | k141_104_5230_6042 | -
dodecanoyl-[acyl-carrier-protein]:malonyl-[acyl-carrier-protein] C-acyltransferase (decarboxylating) | H+ + Dodecanoyl-ACP + Malonyl-acyl-carrierprotein- → CO2 + 3-oxotetradecanoyl-acp + ACP | cytosol | 2.3.1.85, 2.3.1.86 | k141_104_5230_6042 | -
(3R)-3-Hydroxytetradecanoyl-[acyl-carrier-protein]:NADP+ oxidoreductase | NADP + HMA ⇌ H+ + NADPH + 3-oxotetradecanoyl-acp | cytosol | 2.3.1.85, 2.3.1.86 | k141_104_5230_6042 | -
hexanoyl-[acyl-carrier protein]:malonyl-[acyl-carrier-protein] C-acyltransferase (decarboxylating) | H+ + Hexanoyl-ACP + Malonyl-acyl-carrierprotein- → CO2 + 3-oxooctanoyl-acp + ACP | cytosol | 2.3.1.85, 2.3.1.86 | k141_104_5230_6042 | -
(3R)-3-Hydroxyoctanoyl-[acyl-carrier-protein]:NADP+ oxidoreductase | NADP + (R)-3-Hydroxyoctanoyl-[acyl-carrier protein] ⇌ H+ + NADPH + 3-oxooctanoyl-acp | cytosol | 2.3.1.85, 2.3.1.86 | k141_104_5230_6042 | -
Dodecanoyl-[acyl-carrier protein]:malonyl-CoA C-acyltransferase(decarboxylating, oxoacyl- and enoyl-reducing) | H+ + NADH + (2E)-Dodecenoyl-[acp] → NAD + Dodecanoyl-ACP | cytosol | 2.3.1.85, 2.3.1.86 | k141_104_5230_6042 | -
Dodecanoyl-[acyl-carrier-protein] hydrolase | H2O + Dodecanoyl-ACP → H+ + ACP + ddca | cytosol | 3.1.2.21 | k141_215_4147_1925 | -
(3R)-3-Hydroxybutanoyl-[acyl-carrier-protein] hydro-lyase | D-3-Hydroxyhexanoyl-[acp] ⇌ H2O + (2E)-Hexenoyl-[acp] | cytosol | 2.3.1.85, 2.3.1.86 | k141_104_5230_6042 | -
Hexanoyl-[acyl-carrier protein]:malonyl-CoA C-acyltransferase(decarboxylating, oxoacyl- and enoyl-reducing) | H+ + NADH + (2E)-Hexenoyl-[acp] → NAD + Hexanoyl-ACP | cytosol | 2.3.1.85, 2.3.1.86 | k141_104_5230_6042 | -
Hexanoyl-[acyl-carrier protein]:oxoacyl- and enoyl-reducing and thioester-hydrolysing) | H+ + NADPH + (2E)-Hexenoyl-[acp] → NADP + Hexanoyl-ACP | cytosol | 2.3.1.86, 2.3.1.85 | k141_104_5230_6042 | -
(3R)-3-Hydroxypalmitoyl-[acyl-carrier-protein] hydro-lyase | R-3-hydroxypalmitoyl-acyl-carrierprotein- ⇌ H2O + (2E)-Hexadecenoyl-[acp] | cytosol | 2.3.1.85, 2.3.1.86 | k141_104_5230_6042 | -
Hexadecanoyl-[acyl-carrier protein]:malonyl-CoA C-acyltransferase(decarboxylating, oxoacyl- and enoyl-reducing) | H+ + NADH + (2E)-Hexadecenoyl-[acp] → NAD + hexadecanoyl-acp | cytosol | 2.3.1.85, 2.3.1.86 | k141_104_5230_6042 | -
Hexadecanoyl-[acyl-carrier protein:malonyl-CoA C-acyltransferase(decarboxylating, oxoacyl- and enoyl-reducing and thioester-hydrolysing) | H+ + NADPH + (2E)-Hexadecenoyl-[acp] → NADP + hexadecanoyl-acp | cytosol | 2.3.1.86, 2.3.1.85 | k141_104_5230_6042 | -
(3R)-3-Hydroxybutanoyl-[acyl-carrier-protein] hydro-lyase | (R)-3-Hydroxyoctanoyl-[acyl-carrier protein] → H2O + (2E)-Octenoyl-[acp] | cytosol | 2.3.1.85, 2.3.1.86 | k141_104_5230_6042 | -
Octanoyl-[acyl-carrier protein]:malonyl-CoA C-acyltransferase(decarboxylating, oxoacyl- and enoyl-reducing) | H+ + NADH + (2E)-Octenoyl-[acp] → NAD + Octanoyl-ACP | cytosol | 2.3.1.85, 2.3.1.86 | k141_104_5230_6042 | -
fatty-acyl-ACP hydrolase | H2O + Octanoyl-ACP → H+ + ACP + octanoate | cytosol | 3.1.2.14 | - | -
Octanoyl-[acyl-carrier protein]:malonyl-CoA C-acyltransferase(decarboxylating, oxoacyl- and enoyl-reducing and thioester-hydrolysing) | H+ + NADPH + (2E)-Octenoyl-[acp] → NADP + Octanoyl-ACP | cytosol | 2.3.1.86, 2.3.1.85 | k141_104_5230_6042 | -
(3R)-3-Hydroxypalmitoyl-[acyl-carrier-protein] hydro-lyase | HMA ⇌ H2O + (2E)-Tetradecenoyl-[acp] | cytosol | 2.3.1.85, 2.3.1.86 | k141_104_5230_6042 | -
Tetradecanoyl-[acyl-carrier protein]:malonyl-CoA C-acyltransferase(decarboxylating, oxoacyl- and enoyl-reducing) | H+ + NADH + (2E)-Tetradecenoyl-[acp] → NAD + Myristoyl-ACP | cytosol | 2.3.1.85, 2.3.1.86 | k141_104_5230_6042 | -
fatty-acyl-ACP hydrolase | H2O + Myristoyl-ACP → H+ + ACP + Myristic acid | cytosol | 3.1.2.14 | - | -
Tetradecanoyl-[acyl-carrier protein]:malonyl-CoA C-acyltransferase(decarboxylating, oxoacyl- and enoyl-reducing and thioester-hydrolysing) | H+ + NADPH + (2E)-Tetradecenoyl-[acp] → NADP + Myristoyl-ACP | cytosol | 2.3.1.86, 2.3.1.85 | k141_104_5230_6042 | -
Dodecanoyl-[acyl-carrier protein]: malonyl-CoA C-acyltransferase(decarboxylating, oxoacyl- and enoyl-reducing and thioester-hydrolysing) | H+ + NADPH + (2E)-Dodecenoyl-[acp] → NADP + Dodecanoyl-ACP | cytosol | 2.3.1.86, 2.3.1.85 | k141_104_5230_6042 | -
fatty-acyl-ACP hydrolase | H2O + Octadecanoyl-ACP → H+ + ACP + ocdca | cytosol | 3.1.2.14 | - | -
RXN-9548 | H2O + Stearoyl-[acyl-carrier protein] → H+ + ACP + ocdca | cytosol | 3.1.2.14 | - | -